Inositol phosphate metabolism in Staphylococcus aureus KT Y21
Subsystem of AGORA2 Staphylococcus aureus KT Y21, a genome-scale metabolic model of Staphylococcus aureus KT Y21, version 2.01. It holds 3 reactions and 1 gene.

reaction | equation | compartment | EC | gene rule | PMID
Myo-Inositol 1-Phosphatase | H2O + 1D-myo-inositol 1-phosphate(2-) => myo-inositol + phosphate | cytosol | 3.1.3.25 | C428_RS13250 | -
Myo-Inositol 3-Phosphatase | H2O + 1D-myo-inositol 3-phosphate(2-) => myo-inositol + phosphate | cytosol | 3.1.3.25 | C428_RS13250 | -
Myo-Inositol 4-Phosphatase | H2O + 1D-myo-inositol 4-phosphate(2-) => myo-inositol + phosphate | cytosol | 3.1.3.25 | C428_RS13250 | -